AGORA2 Helicobacter pylori R046Wa: Glycolysis/gluconeogenesis
Organism: Helicobacter pylori R046Wa
21 reactions and 20 genes.
Reactions are grouped by the subsystem they have in other AGORA2 strains.

1. Acetyl Coenzyme A Synthetase, EC 6.2.1.1
   Acetate + ATP + Coenzyme A -> Acetyl-CoA + AMP + Diphosphate  (cytoplasm)
   Genes: WP_001175432.1 or OUO_RS06530

2. pyruvate dehydrogenase (dihydrolipoamide) reversible, EC 2.3.1.12
   S-Acetyldihydrolipoamide + Coenzyme A <-> Acetyl-CoA + dihydrolipoamide  (cytoplasm)

3. pyruvate dehydrogenase (dihydrolipoamide dehydrogenase), EC 1.8.1.4
   dihydrolipoamide + Nicotinamide adenine dinucleotide -> proton + lipoamide + Nicotinamide adenine dinucleotide - reduced  (cytoplasm)

4. pyruvate dehydrogenase (lipoamide), EC 1.2.4.1
   proton + lipoamide + Pyruvate -> S-Acetyldihydrolipoamide + Carbon dioxide  (cytoplasm)

5. alcohol dehydrogenase (ethanol), EC 1.1.1.1, 1.1.1.71
   Ethanol + Nicotinamide adenine dinucleotide <-> Acetaldehyde + proton + Nicotinamide adenine dinucleotide - reduced  (cytoplasm)
   Genes: OUO_RS03470 or OUO_RS03470

6. Enolase, EC 4.2.1.11
   D-Glycerate 2-phosphate <-> Water + Phosphoenolpyruvate  (cytoplasm)
   Genes: 1145116.3.80_3.peg

7. Fructose-Bisphosphate Aldolase, EC 4.1.2.13
   D-Fructose 1,6-bisphosphate <-> Dihydroxyacetone phosphate + Glyceraldehyde 3-phosphate  (cytoplasm)
   Genes: 1145116.3.101_5.peg

8. Triose-Phosphate Isomerase, EC 5.3.1.1
   Dihydroxyacetone phosphate <-> Glyceraldehyde 3-phosphate  (cytoplasm)
   Genes: 1145116.3.120_45.peg

9. Glyceraldehyde-3-Phosphate Dehydrogenase, EC 1.2.1.12, 1.2.1.59
   Glyceraldehyde 3-phosphate + Nicotinamide adenine dinucleotide + hydrogenphosphate <-> 3-Phospho-D-glyceroyl phosphate + proton + Nicotinamide adenine dinucleotide - reduced  (cytoplasm)
   Genes: 1145116.3.1255_11.peg or 1145116.3.313_11.peg

10. Diphosphoglyceromutase, EC 5.4.2.4
   3-Phospho-D-glyceroyl phosphate <-> 2,3-bisphosphonato-D-glycerate(5-) + proton  (cytoplasm)
   Genes: OUO_RS08045

11. Phosphoglycerate Kinase, EC 2.7.2.3
   3-Phospho-D-glycerate + ATP <-> 3-Phospho-D-glyceroyl phosphate + ADP  (cytoplasm)
   Genes: 1145116.3.1254_30.peg

12. Fructose-Bisphosphatase, EC 3.1.3.11
   D-Fructose 1,6-bisphosphate + Water -> D-Fructose 6-phosphate + hydrogenphosphate  (cytoplasm)
   Genes: 1145116.3.1471_8.peg

13. beta-D-Glucose 6-phosphate ketol-isomerase, EC 5.3.1.9
   beta-D-glucose 6-phosphate <-> D-Fructose 6-phosphate  (cytoplasm)
   Genes: WP_000957561.1 or OUO_RS07470

14. Glucose-6-Phosphate Isomerase, EC 5.3.1.9
   D-Glucose 6-phosphate <-> D-Fructose 6-phosphate  (cytoplasm)
   Genes: 1145116.3.1060_27.peg

15. Hexokinase (D-Glucose:ATP), EC 2.7.1.1, 2.7.1.2
   ATP + D-glucose -> ADP + D-Glucose 6-phosphate + proton  (cytoplasm)
   Genes: OUO_RS03475 or WP_001126890.1

16. alpha-D-Glucose 6-phosphate ketol-isomerase, EC 5.3.1.9
   D-Glucose 6-phosphate <-> beta-D-glucose 6-phosphate  (cytoplasm)
   Genes: OUO_RS07470 or WP_000957561.1

17. Phosphoglucomutase, EC 5.4.2.2, 5.4.2.5, 5.4.2.8
   D-Glucose 1-phosphate <-> D-Glucose 6-phosphate  (cytoplasm)
   Genes: OUO_RS08045

18. ATPD-glucose 6-phosphotransferase, EC 2.7.1.1
   ATP + beta D-glucose -> ADP + beta-D-glucose 6-phosphate + proton  (cytoplasm)
   Genes: WP_001126890.1 or OUO_RS03475

19. Phosphofructokinase, EC 2.7.1.11
   ATP + D-Tagatose 6-phosphate -> ADP + proton + D-Tagatose 1,6-biphosphate  (cytoplasm)
   Genes: WP_000557929.1

20. Phosphoglycerate Mutase, EC 5.4.2.1, 5.4.2.11, 5.4.2.12
   D-Glycerate 2-phosphate <-> 3-Phospho-D-glycerate  (cytoplasm)
   Genes: 1145116.3.369_34.peg

21. phosphoenolpyruvate synthase, EC 2.7.9.2
   ATP + Water + Pyruvate -> AMP + 2 proton + Phosphoenolpyruvate + hydrogenphosphate  (cytoplasm)
   Genes: WP_001269120.1 or OUO_RS02705

Genes: WP_001175432.1, OUO_RS06530, OUO_RS03470, OUO_RS08045, 1145116.3.80_3.peg, 1145116.3.101_5.peg, 1145116.3.1471_8.peg, OUO_RS07470, WP_000957561.1, 1145116.3.1255_11.peg, 1145116.3.313_11.peg, OUO_RS03475, WP_001126890.1, WP_000557929.1, 1145116.3.1060_27.peg, 1145116.3.1254_30.peg, 1145116.3.369_34.peg, WP_001269120.1, OUO_RS02705, 1145116.3.120_45.peg